Nucleotide salvage pathway in Streptococcus agalactiae GB00986
Subsystem of AGORA2 Streptococcus agalactiae GB00986, a genome-scale metabolic model of Streptococcus agalactiae GB00986, version 2.01. It holds 4 reactions and 8 genes.

- Adenine + 5-Phospho-alpha-D-ribose 1-diphosphate => AMP + Diphosphate in the cytosol. Adenine Phosphoribosyltransferase (EC 2.4.2.7, 2.4.2.8), encoded by QOR44_RS06015 or SAG0376_RS114290.
- Guanine + 5-Phospho-alpha-D-ribose 1-diphosphate => GMP + Diphosphate in the cytosol. Guanine Phosphoribosyltransferase (EC 2.4.2.22, 2.4.2.7, 2.4.2.8), encoded by hpt or SAG0376_RS112350.
- Hypoxanthine + 5-Phospho-alpha-D-ribose 1-diphosphate => IMP + Diphosphate in the cytosol. Hypoxanthine Phosphoribosyltransferase (Hypoxanthine) (EC 2.4.2.8), encoded by SAG0376_RS112350 or hpt.
- 5-Phospho-alpha-D-ribose 1-diphosphate + uracil => Diphosphate + UMP in the cytosol. uracil phosphoribosyltransferase (EC 2.4.2.9), encoded by (SAG0376_RS117550 or WP_000155910.1 or SAG0376_RS115465 or upp) and SAG0376_RS115465.

Genes: QOR44_RS06015, SAG0376_RS114290, hpt, SAG0376_RS112350, SAG0376_RS117550, WP_000155910.1, SAG0376_RS115465, upp